A KEGG organism pathway
Organism: Pseudomonas putida NBRC 14164 (Prokaryotes > Bacteria > other Gammaproteobacteria > Pseudomonas)
The steps and any description are KEGG's general ones. This genome's genes are matched to them by orthology.

## Interactions and regulation (reference wiring, genes placed by orthology)
  Sulfate/Thiosulfate is linked to the complex of cysA + cysW + cysT + sbp (relation type not given).
  Orthophosphate is linked to the complex of pstB + pstA + pstC + pstS/PP4_19800 [pstS] (relation type not given).
  Orthophosphoric monoester is linked to the complex of phnC/PP4_44540 [phnC] + phnE/PP4_44520 [phnE]/PP4_44530 [phnE] + PP4_32610 [phnD]/PP4_44550 [phnD] (relation type not given).
  Taurine is linked to the complex of tauB + tauC + tauA (relation type not given).
  Alkanesulfonate is linked to the complex of atsC group (atsC, ssuB, PP4_01680 [ssuB], PP4_02210 [ssuB], PP4_33390 [ssuB]) + atsB group (atsB, ssuC, PP4_01690 [ssuC], PP4_02200 [ssuC], PP4_33370 [ssuC], PP4_33380 [ssuC]) + atsR group (atsR, ssuA, PP4_01670 [ssuA], PP4_02190 [ssuA], PP4_23090 [ssuA], PP4_28330 [ssuA], PP4_33150 [ssuA], PP4_34520 [ssuA], PP4_34530 [ssuA]) (relation type not given).
  L-Glutamate/L-Aspartate is linked to the complex of PP4_10110 [gltL] + PP4_10130 [gltJ] + PP4_10120 [gltK] + PP4_10140 [gltI] (relation type not given).
  Fe3+ is linked to the complex of PP4_10210 [afuC]/PP4_52010 [afuC] + PP4_49520 [afuB]/PP4_52000 [afuB]/PP4_52670 [afuB] + PP4_49510 [afuA]/PP4_51990 [afuA]/PP4_52680 [afuA] (relation type not given).
  Molybdate is linked to the complex of modC + modB + modA (relation type not given).
  L-Cystine is linked to the complex of PP4_02440 [tcyC] + PP4_02450 [tcyB] + PP4_02460 [tcyA]/PP4_52220 [tcyA] (relation type not given).
  L-Amino acid is linked to the complex of aapP + aapM + aapQ + aapJ (relation type not given).
  Lipoprotein is linked to the complex of lolD + lolE/lolC (relation type not given).
  Putrescine is linked to the complex of spuH + spuF + spuE group (spuE, spuD, PP4_21040 [potF], PP4_25190 [potF], PP4_36210 [potF], PP4_43980 [potF], PP4_54020 [potF]) + spuG (relation type not given).
  L-Arginine/L-Ornithine is linked to the complex of aotP + aotQ + aotM + aotJ (relation type not given).
  Lipopolysaccharide is linked to the complex of PP4_43550 [lptB] + PP4_43270 [lptG] + PP4_43280 [lptF] (relation type not given).
  Heme is linked to the complex of ccmA + ccmB + ccmC (relation type not given).
  Maltose/Maltodextrin is linked to gtsD (relation type not given).
  Betaine/Choline/L-Proline is linked to the complex of proV/PP4_03200 [proV] + proW/PP4_03210 [proW]/PP4_22720 [proW] + proX group (proX, PP4_00690 [proX], PP4_03220 [proX], PP4_03320 [proX], PP4_22730 [proX], PP4_40350 [proX]) (relation type not given).
  Betaine/Choline/L-Proline is linked to the complex of PP4_44050 [opuA] + PP4_44020 [opuBD]/PP4_44040 [opuBD] + PP4_44030 [opuC] (relation type not given).
  Galactose oligosaccharide/Cyclomaltodextrin/Maltodextrin is linked to gtsD (relation type not given).
  L-Lysine/L-Arginine/L-Ornithine is linked to the complex of PP4_03050 [putative lysine/arginine/ornithine/histidine/octopine transport system permease protein] + PP4_03070 [putative lysine/arginine/ornithine/histidine/octopine transport system ATP-binding protein] + PP4_03040 [putative lysine/arginine/ornithine/histidine/octopine transport system permease protein] + PP4_03060 [putative lysine/arginine/ornithine/histidine/octopine transport system substrate-binding protein] (relation type not given).
  L-Valine/L-Leucine/L-Isoleucine is linked to the complex of braG/livF/PP4_49320 [livF] + braF/livG/PP4_49330 [livG] + braE/PP4_20720 [livM]/PP4_49340 [livM] + braD/PP4_20710 [livH]/PP4_49350 [livH] + braC/livK/PP4_49360 [livK] (relation type not given).
  Melibiose/Raffinose/Isomaltotriose is linked to gtsD (relation type not given).
  Mannitol/D-Sorbitol is linked to gtsD (relation type not given).
  D-Methionine is linked to the complex of PP4_01060 [metN]/PP4_02390 [metN] + PP4_01050 [metI]/PP4_02380 [metI] + PP4_01040 [metQ]/PP4_02400 [metQ]/PP4_52340 [metQ] (relation type not given).
  Urea is linked to the complex of urtE + urtD + urtC + urtB + urtA (relation type not given).
  Sucrose/Maltose/alpha,alpha-Trehalose is linked to gtsD (relation type not given).
  Dipeptide/Heme/5-Aminolevulinate is linked to the complex of dppF + dppD + dppC + dppB + dppA/PP4_53470 [dppA] (relation type not given).
  Cellobiose is linked to gtsD (relation type not given).
  alpha-1,5-L-Arabinobiose/alpha-1,5-L-Arabinotriose/alpha-1,5-L-Arabinotetraose is linked to gtsD (relation type not given).
  Chitobiose is linked to gtsD (relation type not given).
  Phospholipid is linked to the complex of ttg2A/PP4_01340 [mlaF] + ttg2B/PP4_01350 [mlaE] + ttg2D + ttg2C/PP4_01330 [mlaD] + ttg2E (relation type not given).
  Vitamin B12 is linked to PP4_05600 [btuF] (relation type not given).
  D-Glucose/D-Mannose is linked to the complex of gtsD + gtsC + gtsB + gtsA (relation type not given).
  Zinc cation is linked to the complex of znuC/PP4_20040 [znuC] + znuB/PP4_20030 [znuB] + znuA/PP4_20050 [znuA] (relation type not given).
  AI-2/D-Ribose/D-Xylose is linked to the complex of rbsA + rbsC + rbsB (relation type not given).
  Glycerol is linked to the complex of PP4_35290 [glpS] + PP4_35260 [glpQ] + PP4_35270 [glpP] + PP4_35240 [glpV] + PP4_35280 [glpT] (relation type not given).

## Genes
  sbp (PP4_14620): sulfate ABC transporter substrate-binding protein [K02048]
  cysP (PP4_52430): sulfate ABC transporter substrate-binding protein CysP [K23163]
  cysT (PP4_52420): sulfate ABC transporter permease protein CysT [K02046]
  cysW (PP4_52410): sulfate ABC transporter permease protein CysW [K02047]
  cysA (PP4_52400): sulfate ABC transporter ATP-binding protein [K02045; EC 7.3.2.3]
  tauA (PP4_02520): taurine ABC transporter substrate-binding protein [K15551]
  tauC (PP4_02500): taurine ABC transporter permease protein [K15552]
  tauB (PP4_02510): taurine ABC transporter ATP-binding protein [K10831; EC 7.6.2.7]
  PP4_01670: putative ABC transporter substrate-binding protein [K15553]
  PP4_02190: putative ABC transporter substrate-binding protein [K15553]
  atsR (PP4_02260): sulfate ester ABC transporter substrate-binding protein [K15553]
  ssuA (PP4_02560): aliphatic sulfonate ABC transporter substrate-binding protein [K15553]
  PP4_23090: putative ABC transporter substrate-binding protein [K15553]
  ssuA (PP4_27970): aliphatic sulfonate ABC transporter substrate-binding protein [K15553]
  PP4_28330: putative ABC transporter substrate-binding protein [K15553]
  PP4_33150: putative ABC transporter substrate-binding protein [K15553]
  PP4_34520: putative ABC transporter substrate-binding protein [K15553]
  PP4_34530: putative ABC transporter substrate-binding protein [K15553]
  PP4_01690: putative ABC transporter permease protein [K15554]
  PP4_02200: putative ABC transporter permease protein [K15554]
  atsB (PP4_02250): sulfate ester ABC transporter permease protein [K15554]
  ssuC (PP4_02580): aliphatic sulfonate ABC transporter permease protein [K15554]
  PP4_33370: putative ABC transporter permease protein [K15554]
  PP4_33380: putative ABC transporter permease protein [K15554]
  PP4_01680: putative ABC transporter ATP-binding protein [K15555; EC 7.6.2.14]
  PP4_02210: putative ABC transporter ATP-binding protein [K15555; EC 7.6.2.14]
  atsC (PP4_02240): sulfate ester ABC transporter ATP-binding protein [K15555; EC 7.6.2.14]
  ssuB (PP4_02590): aliphatic sulfonate ABC transporter ATP-binding protein [K15555; EC 7.6.2.14]
  PP4_33390: putative ABC transporter ATP-binding protein [K15555; EC 7.6.2.14]
  modA (PP4_18540): molybdate ABC transporter substrate-binding protein [K02020]
  modB (PP4_18530): molybdate ABC transporter permease protein [K02018]
  modC (PP4_18520): molybdate ABC transporter ATP-binding protein ModC [K02017; EC 7.3.2.5]
  PP4_49510: putative iron ABC transporter substrate-binding protein [K02012]
  PP4_51990: putative ABC transporter substrate-binding protein [K02012]
  PP4_52680: putative iron ABC transporter substrate-binding protein [K02012]
  PP4_49520: putative iron ABC transporter permease protein [K02011]
  PP4_52000: putative ABC transporter permease protein [K02011]
  PP4_52670: putative iron ABC transporter permease protein [K02011]
  PP4_10210: putative ABC transporter ATP-binding protein [K02010; EC 7.2.2.7]
  PP4_52010: putative ABC transporter ATP-binding protein [K02010; EC 7.2.2.7]
  PP4_21040: putative polyamine ABC transporter substrate-binding protein [K11073]
  PP4_25190: putative polyamine ABC transporter substrate-binding protein [K11073]
  PP4_36210: putative polyamine ABC transporter substrate-binding protein [K11073]
  PP4_43980: putative polyamine ABC transporter substrate-binding protein [K11073]
  spuE (PP4_52520): polyamine ABC transporter substrate-binding protein SpuE [K11073]
  spuD (PP4_52530): polyamine ABC transporter substrate-binding protein SpuD [K11073]
  PP4_54020: putative putrescine ABC transporter substrate-binding protein [K11073]
  spuH (PP4_52490): polyamine ABC transporter permease protein SpuH [K11074]
  spuG (PP4_52500): polyamine ABC transporter permease protein SpuG [K11075]
  spuF (PP4_52510): polyamine ABC transporter ATP-binding protein SpuF [K11076; EC 7.6.2.16]
  PP4_00690: putative amino acid ABC transporter substrate-binding protein [K02002]
  PP4_03220: putative glycine betaine/L-proline ABC transporter substrate-binding protein [K02002]
  PP4_03320: putative glycine betaine/L-proline ABC transporter substrate-binding protein [K02002]
  PP4_22730: putative amino acid ABC transporter substrate-binding protein [K02002]
  proX (PP4_25340): glycine betaine/L-proline ABC transporter substrate-binding protein [K02002]
  PP4_40350: putative glycine betaine ABC transporter substrate-binding protein [K02002]
  PP4_03210: putative glycine betaine/L-proline ABC transporter permease protein [K02001]
  PP4_22720: putative amino acid ABC transporter permease protein [K02001]
  proW (PP4_25330): glycine betaine/L-proline ABC transporter permease protein [K02001]
  PP4_03200: putative glycine betaine/L-proline ABC transporter ATP-binding subunit [K02000; EC 7.6.2.9]
  proV (PP4_25320): glycine betaine/L-proline ABC transporter ATP-binding protein [K02000; EC 7.6.2.9]
  PP4_44030: putative osmoprotectant ABC transporter substrate-binding protein [K05845]
  PP4_44020: putative osmoprotectant ABC transporter permease protein [K05846]
  PP4_44040: putative osmoprotectant ABC transporter permease protein [K05846]
  PP4_44050: putative osmoprotectant ABC transporter ATP-binding protein [K05847; EC 7.6.2.9]
  gtsD (PP4_42990): putative sugar ABC transporter ATP-binding subunit GtsD [K10112; EC 7.5.2.-]
  PP4_21520: sugar ABC transporter sugar-binding protein [K10546]
  PP4_21540: sugar ABC transporter permease protein [K10547]
  PP4_21530: sugar ABC transporter ATP-binding protein [K10548; EC 7.5.2.-]
  ttg2D (PP4_43470): toluene tolerance protein Ttg2D [K07323]
  PP4_01330: putative ABC transporter substrate-binding protein [K02067]
  ttg2C (PP4_43480): toluene tolerance ABC transporter substrate-binding protein [K02067]
  PP4_01350: putative ABC transporter permease protein [K02066]
  ttg2B (PP4_43490): toluene tolerance ABC transporter permease protein [K02066]
  ttg2E (PP4_43460): toluene tolerance protein Ttg2E [K07122]
  PP4_01340: putative ABC transporter ATP-binding protein [K02065]
  ttg2A (PP4_43500): toluene tolerance ABC transporter ATP-binding protein [K02065]
  gtsA (PP4_43020): putative sugar ABC transporter substrate-binding protein GtsA [K17315]
  gtsB (PP4_43010): putative sugar ABC transporter permease protein GtsB [K17316]
  gtsC (PP4_43000): putative sugar ABC transporter permease protein GtsC [K17317]
  rbsB (PP4_19040): ribose ABC transporter substrate-binding protein [K10439]
  rbsC (PP4_19060): ribose ABC transporter permease protein [K10440]
  rbsA (PP4_19050): ribose ABC transporter ATP-binding protein [K10441; EC 7.5.2.7]
  rbsD (PP4_19090): D-ribose pyranase [K06726; EC 5.4.99.62]
  PP4_35240: putative ABC transporter substrate-binding protein [K17321]
  PP4_35270: putative ABC transporter permease protein [K17322]
  PP4_35260: putative ABC transporter permease protein [K17323]
  PP4_35290: putative ABC transporter ATP-binding protein [K17324]
  PP4_35280: putative ABC transporter ATP-binding protein [K17325]
  PP4_19800: putative ABC transporter substrate-binding protein [K02040]
  pstS (PP4_31820): phosphate ABC transporter substrate-binding protein [K02040]
  pstS (PP4_53900): phosphate ABC transporter substrate-binding protein [K02040]
  pstC (PP4_31810): phosphate ABC transporter permease protein PstC [K02037]
  pstC (PP4_53890): phosphate ABC transporter permease protein PtsC [K02037]
  pstA (PP4_31800): phosphate ABC transporter permease protein PstA [K02038]
  pstA (PP4_53880): phosphate ABC transporter permease protein PtsA [K02038]
  pstB (PP4_31790): phosphate ABC transporter ATP-binding protein [K02036; EC 7.3.2.1]
  pstB (PP4_53870): phosphate ABC transporter ATP-binding protein [K02036; EC 7.3.2.1]
  PP4_32610: putative ABC transporter substrate-binding protein [K02044]
  PP4_44550: putative phosphonate ABC transporter substrate-binding protein [K02044]
  phnE (PP4_32630): phosphonate ABC transporter permease protein [K02042]
  PP4_44520: putative phosphonate ABC transporter permease protein [K02042]
  PP4_44530: putative phosphonate ABC transporter permease protein [K02042]
  phnC (PP4_32620): phosphonate ABC transporter ATP-binding protein [K02041; EC 7.3.2.2]
  PP4_44540: putative phosphonate ABC transporter ATP-binding protein [K02041; EC 7.3.2.2]
  PP4_10140: amino acid ABC transporter substrate-binding protein [K10001]
  PP4_10120: amino acid ABC transporter permease protein [K10002]
  PP4_10130: amino acid ABC transporter permease protein [K10003]
  PP4_10110: amino acid ABC transporter ATP-binding protein [K10004; EC 7.4.2.1]
  aapJ (PP4_08090): general L-amino acid ABC transporter substrate-binding protein [K09969]
  aapQ (PP4_08100): general L-amino acid ABC transporter permease protein AapQ [K09970]
  aapM (PP4_08110): general L-amino acid ABC transporter permease protein AapM [K09971]
  aapP (PP4_08120): general L-amino acid ABC transporter ATP-binding protein [K09972; EC 7.4.2.1]
  PP4_02460: cystine ABC transporter substrate-binding protein [K02424]
  PP4_52220: putative ABC transporter substrate-binding protein [K02424]
  PP4_02450: cystine ABC transporter permease protein [K10009]
  PP4_02440: cystine ABC transporter ATP-binding protein [K10010; EC 7.4.2.1]
  aotJ (PP4_13340): arginine/ornithine ABC transporter substrate-binding protein [K10022]
  aotM (PP4_13360): arginine/ornithine ABC transporter permease protein AotM [K10023]
  aotQ (PP4_13350): arginine/ornithine ABC transporter permease protein AotQ [K10024]
  aotP (PP4_13370): arginine/ornithine ABC transporter ATP-binding protein [K10025; EC 7.4.2.1]
  PP4_03060: amino acid ABC transporter substrate-binding protein [K23055]
  PP4_03050: amino acid ABC transporter permease protein [K23056]
  PP4_03040: amino acid ABC transporter permease protein [K23057]
  PP4_03070: amino acid ABC transporter ATP-binding protein [K23058; EC 7.4.2.1]
  braC (PP4_10810): branched-chain amino acid ABC transporter substrate-binding protein [K01999]
  livK (PP4_20700): leucine ABC transporter substrate-binding protein [K01999]
  PP4_49360: branched-chain amino acid ABC transporter substrate-binding protein [K01999]
  braD (PP4_10800): branched-chain amino acid ABC transporter permease protein BraD [K01997]
  PP4_20710: ABC transporter permease protein [K01997]
  PP4_49350: branched-chain amino acid ABC transporter permease protein [K01997]
  braE (PP4_10790): branched-chain amino acid ABC transporter permease protein BraE [K01998]
  PP4_20720: putative branched-chain amino acid ABC transporter permease [K01998]
  PP4_49340: branched-chain amino acid ABC transporter permease protein [K01998]
  braF (PP4_10780): branched-chain amino acid ABC transporter ATP-binding protein BraF [K01995]
  livG (PP4_20730): branched-chain amino acid ABC transporter ATP-binding protein [K01995]
  PP4_49330: branched-chain amino acid ABC transporter ATP-binding protein [K01995]
  braG (PP4_10770): branched-chain amino acid ABC transporter ATP-binding protein BraG [K01996]
  livF (PP4_20740): putative branched-chain amino acid ABC transporter ATP-binding protein [K01996]
  PP4_49320: branched-chain amino acid ABC transporter ATP-binding protein [K01996]
  PP4_01040: putative D-methionine ABC transporter substrate-binding protein [K02073]
  PP4_02400: putative D-methionine ABC transporter substrate-binding protein [K02073]
  PP4_52340: putative ABC transporter substrate-binding protein [K02073]
  PP4_01050: putative D-methionine ABC transporter permease protein [K02072]
  PP4_02380: putative D-methionine ABC transporter permease protein [K02072]
  PP4_01060: putative D-methionine ABC transporter ATP-binding protein [K02071]
  PP4_02390: putative D-methionine ABC transporter ATP-binding protein [K02071]
  urtA (PP4_49110): urea ABC transporter substrate-binding protein [K11959]
  urtB (PP4_49120): urea ABC transporter permease protein UrtB [K11960]
  urtC (PP4_49130): urea ABC transporter permease protein UrtC [K11961]
  urtD (PP4_49140): urea ABC transporter ATP-binding protein UrtD [K11962]
  urtE (PP4_49150): urea ABC transporter ATP-binding protein UrtE [K11963]
  dppA (PP4_43860): dipeptide ABC transporter substrate-binding protein [K12368]
  dppA (PP4_43870): dipeptide ABC transporter substrate-binding protein [K12368]
  dppA (PP4_43890): dipeptide ABC transporter substrate-binding protein [K12368]
  PP4_53470: putative dipeptide ABC transporter substrate-binding protein [K12368]
  dppB (PP4_43900): dipeptide ABC transporter permease protein DppB [K12369]
  dppC (PP4_43910): dipeptide ABC transporter permease protein DppC [K12370]
  dppD (PP4_43920): dipeptide ABC transporter ATP-binding protein DppD [K12371]
  dppF (PP4_43930): dipeptide ABC transporter ATP-binding protein DppF [K12372]
  PP4_16090: putative peptide ABC transporter substrate-binding protein [K13893]
  PP4_16100: putative peptide ABC transporter substrate-binding protein [K13893]
  PP4_24290: putative peptide ABC transporter substrate-binding protein [K13893]
  PP4_16080: putative peptide ABC transporter permease protein [K13894]
  PP4_24280: putative peptide ABC transporter permease protein [K13894]
  PP4_16070: putative peptide ABC transporter permease protein [K13895]
  PP4_24270: putative peptide ABC transporter permease protein [K13895]
  PP4_16060: putative peptide ABC transporter ATP-binding protein [K13896]
  PP4_05600: putative ABC transporter substrate-binding protein [K06858]
  znuA (PP4_01120): zinc ABC transporter substrate-binding protein [K09815]
  PP4_20050: putative metal ABC transporter substrate-binding protein [K09815]
  znuB (PP4_01090): zinc ABC transporter permease protein [K09816]
  PP4_20030: putative metal ABC transporter permease protein [K09816]
  znuC (PP4_01100): zinc ABC transporter ATP-binding protein [K09817; EC 7.2.2.20]
  PP4_20040: putative metal ABC transporter ATP-binding protein [K09817; EC 7.2.2.20]
  lolE (PP4_36920): lipoprotein-releasing ABC transporter permease protein LolE [K09808]
  lolC (PP4_36940): lipoprotein-releasing ABC transporter permease protein LolC [K09808]
  lolD (PP4_36930): lipoprotein-releasing ABC transporter ATP-binding protein LolD [K09810; EC 7.6.2.-]
  ccmD (PP4_14420): heme ABC transporter holo-CcmE release factor [K02196]
  ccmC (PP4_14410): heme ABC transporter permease protein CcmC [K02195]
  ccmB (PP4_14400): heme ABC transporter permease protein CcmB [K02194]
  ccmA (PP4_14390): heme ABC transporter ATP-binding protein CcmA [K02193; EC 7.6.2.5]
  PP4_43280: putative ABC transporter permease protein [K07091]
  PP4_43270: putative ABC transporter permease protein [K11720]
  PP4_43550: putative ABC transporter ATP-binding protein [K06861; EC 7.5.2.5]
  ftsX (PP4_51740): cell division protein FtsX [K09811]
  ftsE (PP4_51750): cell division ATP-binding protein FtsE [K09812]
  msbA (PP4_49990): lipid A ABC transporter permease/ATP-binding protein MsbA [K11085; EC 7.5.2.6]
  PP4_12790: putative ABC transporter ATP-binding/permease protein [K18893]
  PP4_32270: putative ABC transporter permease/ATP-binding protein [K18893]
  lapB (PP4_01620): adhesin LapA exporter ATPase component [K12541]
  PP4_44740: type I secretion system ATP-binding protein [K12541]
  pvdT (PP4_15490): pyoverdine efflux pump ATP-binding protein PvdT [K05685; EC 7.6.2.-]
  pvdE (PP4_12360): pyoverdine biosynthesis protein PvdE [K06160]
  PP4_35780: putative ABC transporter permease/ATP-binding protein [K02471]

## Compounds on the reference map, across all species
Orthophosphate; L-Glutamate; D-Glucose; Heme; Manganese; Glycine; Zinc cation; L-Alanine; L-Lysine; L-Aspartate; Glutathione; Sulfate; L-Arginine; L-Glutamine; L-Serine; Copper; L-Ornithine; L-Phenylalanine; Urea; Nitrite; Sucrose; sn-Glycerol 3-phosphate; D-Fructose; Oligopeptide; Dipeptide; Choline; Glycerol; Biotin; D-Ribose; L-Leucine; Putrescine; L-Histidine; myo-Inositol; N-Acetyl-D-glucosamine; L-Proline; L-Amino acid; D-Mannose; Cobalt ion; D-Xylose; L-Valine; Cellobiose; L-Threonine; Maltose; Adenosine; Lactose; Nitrate; Taurine; Riboflavin; L-Arabinose; HCO3-; Nickel; Inosine; Uridine; Spermidine; Thiosulfate; Deoxyguanosine; D-Galacturonate; Lipopolysaccharide; Thiamine; Xylitol; Guanosine; Mannitol; L-Isoleucine; 5-Aminolevulinate; Pectate; Cytidine; Carnitine; L-Cystine; Raffinose; Erythritol; Deoxyuridine; Deoxyadenosine; Betaine; D-Sorbitol; D-Methionine; Phospholipid; Deoxycytidine; Choline sulfate; Cyclomaltodextrin; alpha,alpha-Trehalose; Orthophosphoric monoester; Hydroxyproline; Inositol 1-phosphate; 4-Trimethylammoniobutanoate; 4-Amino-5-hydroxymethyl-2-methylpyrimidine; Sodium cation; Cyanate; D-Allose; Phthalate; Xylobiose; Bacitracin; Chitobiose; Nopaline; D-Rhamnose; Xanthosine; Lipoprotein; Maltotriose; Maltodextrin; Oleandomycin; Isomaltotriose; Digalacturonate; 2-Aminoethylphosphonate; Galactose oligosaccharide; Methyl beta-D-galactoside; (E)-4-(Trimethylammonio)but-2-enoate; Octopine; Ciprofloxacin; Melibiose; Deoxyinosine; Vitamin B12; Fe(III)hydroxamate; Fe(III)dicitrate; Fe-enterobactin; Molybdate; Norfloxacin; Capsular polysaccharide; Lipo-oligosaccharide; Teichoic acid; Hemine; Sparfloxacin; Moxifloxacin; Polymyxin B; Colistin sulfate; Fe2+; Fe3+; Alkanesulfonate; Coelichelin; AI-2; Mannopine; Nickel(2+); N-Formyl-4-amino-5-aminomethyl-2-methylpyrimidine; alpha-1,5-L-Arabinobiose; alpha-1,5-L-Arabinotriose; alpha-1,5-L-Arabinotetraose; Aldotetraouronic acid; Tungstate; D-Galactofuranose; S-Methyl-L-cysteine; Maltotetraose

The pathway described above: ABC transporters - Pseudomonas putida NBRC 14164
KEGG pathway ppun02010
Class: Environmental Information Processing > Membrane transport

The ATP-binding cassette (ABC) transporters form one of the largest known protein families, and are widespread in bacteria, archaea, and eukaryotes. They couple ATP hydrolysis to active transport of a wide variety of substrates such as ions, sugars, lipids, sterols, peptides, proteins, and drugs. The structure of a prokaryotic ABC transporter usually consists of three components; typically two integral membrane proteins each having six transmembrane segments, two peripheral proteins that bind and hydrolyze ATP, and a periplasmic (or lipoprotein) substrate-binding protein. Many of the genes for the three components form operons as in fact observed in many bacterial and archaeal genomes. On the other hand, in a typical eukaryotic ABC transporter, the membrane spanning protein and the ATP-binding protein are fused, forming a multi-domain protein with the membrane-spanning domain (MSD) and the nucleotide-binding domain (NBD).
